Phosphatidylcholine Biosynthesis PC(22:1(13Z)/18:1(11Z)) (PW168306)

Organism: Rattus norvegicus
Category: Metabolic
Propagated by homology from PW015701

Summary:
Phosphatidylcholines (PC) are a class of phospholipids that incorporate a phosphocholine headgroup into a diacylglycerol backbone. They are the most abundant phospholipid in eukaryotic cell membranes and has both structural and signalling roles. In eukaryotes, there exist two phosphatidylcholine biosynthesis pathways: the Kennedy pathway and the methylation pathway. The Kennedy pathway begins with the direct phosphorylation of free choline into phosphocholine followed by conversion into CDP-choline and subsequently phosphatidylcholine. It is the major synthesis route in animals. The methylation pathway involves the 3 successive methylations of phosphatidylethanolamine to form phosphatidylcholine. The first reaction of the Kennedy pathway involves the cytosol-localized enzyme choline/ethanolamine kinase catalyzing the conversion of choline into phosphocholine. Second, choline-phosphate cytidylyltransferase, localized to the endoplasmic reticulum membrane, catalyzes the conversion of phosphocholine to CDP-choline. Last, choline/ethanolaminephosphotransferase catalyzes phosphatidylcholine biosynthesis from CDP-choline. It requires either magnesium or manganese ions as cofactors. A parallel Kennedy pathway forms phosphatidylethanolamine from ethanolamine - the only difference being a different enzyme, ethanolamine-phosphate cytidylyltransferase, catalyzing the second step. Phosphatidylethanolamine is also synthesized from phosphatidylserine in the mitochondrial membrane by phosphatidylserine decarboxylase. Phosphatidylethanolamine funnels into the methylation pathway in which phosphatidylethanolamine N-methyltransferase (PEMT) then catalyzes three sequential N-methylation steps to convert phosphatidylethanolamine to phosphatidylcholine. PEMT uses S-adenosyl-L-methionine as a methyl donor.

Proteins:
Ethanolamine-phosphate cytidylyltransferase (Pcyt2, Q6AZ30); Ethanolamine-phosphate cytidylyltransferase (Pcyt2, O88637); Phosphatidylethanolamine N-methyltransferase (Pemt, Q08388); Phosphatidylethanolamine N-methyltransferase (Pemt, Q5BK89); Choline-phosphate cytidylyltransferase; Choline/ethanolamine kinase; Choline/EthanolaminePhosphoTransferase

Genes in the diagram:
Pcyt1b, Etnk2, Selenoi, Pisd

Metabolites:
Adenosine diphosphate; Adenosine triphosphate; Carbon dioxide; CDP-Choline; CDP-ethanolamine; Choline; Cytidine monophosphate; Cytidine triphosphate; DG(22:1(13Z)/18:1(11Z)/0:0); Ethanolamine; Hydrogen Ion; O-Phosphoethanolamine; PC(22:1(13Z)/18:1(11Z)); PE(22:1(13Z)/18:1(11Z)); PE-NMe(22:1(13Z)/18:1(11Z)); PE-NMe2(22:1(13Z)/18:1(11Z)); Phosphorylcholine; PS(22:1(13Z)/18:1(11Z)); Pyrophosphate; S-Adenosylhomocysteine; S-Adenosylmethionine

Reactions among these elements:
1. Ethanolamine + Adenosine triphosphate => O-Phosphoethanolamine + Adenosine diphosphate + Hydrogen Ion; enzyme: Choline/ethanolamine kinase (Chka)
2. Cytidine triphosphate + O-Phosphoethanolamine => Pyrophosphate + CDP-ethanolamine; enzyme: Ethanolamine-phosphate cytidylyltransferase (Pcyt2)
3. CDP-ethanolamine + DG(22:1(13Z)/18:1(11Z)/0:0) => Cytidine monophosphate + PE(22:1(13Z)/18:1(11Z)); enzyme: Choline/ethanolaminephosphotransferase
4. S-Adenosylmethionine + PE(22:1(13Z)/18:1(11Z)) => S-Adenosylhomocysteine + PE-NMe(22:1(13Z)/18:1(11Z)); enzyme: Phosphatidylethanolamine N-methyltransferase
5. PE-NMe(22:1(13Z)/18:1(11Z)) + S-Adenosylmethionine => PE-NMe2(22:1(13Z)/18:1(11Z)) + S-Adenosylhomocysteine; enzyme: Phosphatidylethanolamine N-methyltransferase
6. S-Adenosylmethionine + PE-NMe2(22:1(13Z)/18:1(11Z)) => S-Adenosylhomocysteine + PC(22:1(13Z)/18:1(11Z)); enzyme: Phosphatidylethanolamine N-methyltransferase
7. Choline + Adenosine triphosphate => Phosphorylcholine + Adenosine diphosphate; enzyme: Choline/ethanolamine kinase (Chka)
8. Phosphorylcholine + Cytidine triphosphate + Hydrogen Ion => CDP-Choline + Pyrophosphate; enzyme: Choline-phosphate cytidylyltransferase (Pcyt1a)
9. CDP-Choline + DG(22:1(13Z)/18:1(11Z)/0:0) => Cytidine monophosphate + Hydrogen Ion + PC(22:1(13Z)/18:1(11Z)); enzyme: Choline/ethanolaminephosphotransferase
10. Phosphorylcholine => CDP-Choline; enzyme: Choline-phosphate cytidylyltransferase A (Pcyt2)
11. PS(22:1(13Z)/18:1(11Z)) => PE(22:1(13Z)/18:1(11Z)) + Carbon dioxide; enzyme: Phosphatidylserine decarboxylase